AGORA2 Pediococcus acidilactici 7 4: Butanoate metabolism
Organism: Pediococcus acidilactici 7 4
5 reactions and 7 genes.
Reactions are grouped by the subsystem they have in other AGORA2 strains.

reaction | equation | compartment | EC | gene rule | PMID
acetolactate decarboxylase | (S)-2-Acetolactate + proton → (R)-Acetoin + Carbon dioxide | cytoplasm | 4.1.1.5 | 563194.3.peg.981 | -
acetoin dehydrogenase complex | (R)-Acetoin + Coenzyme A + Nicotinamide adenine dinucleotide ⇌ Acetaldehyde + Acetyl-CoA + proton + Nicotinamide adenine dinucleotide - reduced | cytoplasm | 2.3.1.190 | 563194.3.peg.178 and 563194.3.peg.179 and 563194.3.peg.180 and 563194.3.peg.181 | -
R R butanediol dehydrogenase | R R 2 3 Butanediol + Nicotinamide adenine dinucleotide ⇌ (R)-Acetoin + proton + Nicotinamide adenine dinucleotide - reduced | cytoplasm | 1.1.1.4 | 563194.3.peg.1133 | -
succinate-semialdehyde dehydrogenase (NAD), reversible | Water + Nicotinamide adenine dinucleotide + Succinic semialdehyde ⇌ 2 proton + Nicotinamide adenine dinucleotide - reduced + Succinate | cytoplasm | 1.2.1.16, 1.2.1.24 | 563194.3.peg.121 | -
succinate-semialdehyde dehydrogenase (NADP), reversible | Water + Nicotinamide adenine dinucleotide phosphate + Succinic semialdehyde ⇌ 2 proton + Nicotinamide adenine dinucleotide phosphate - reduced + Succinate | cytoplasm | 1.2.1.16 | 563194.3.peg.121 | -